KBase model GCF_000747315.1: Nitrogen metabolism
Organism: Corynebacterium ureicelerivorans
3 reactions and 2 genes.
The model file names no subsystems; reactions are grouped by the subsystem or pathway that their identifiers have in BiGG, VMH, KEGG or MetaCyc, so a group may be only a fragment of its pathway.

reaction | equation | compartment | EC | gene rule | PMID
carbonate hydro-lyase (carbon-dioxide-forming) | H+ + H2CO3 <-> H2O + CO2 | cytosol | 4.2.1.1 | CUREI_RS09510 | -
nitric oxide, NAD(P)H2:oxygen oxidoreductase | NADH + 2 O2 + 2 NO <-> NAD + H+ + 2 Nitrate | cytosol | 1.14.12.17 | CUREI_RS10555 | -
nitric oxide, NADPH2:oxygen oxidoreductase | NADPH + 2 O2 + 2 NO <-> NADP + H+ + 2 Nitrate | cytosol | 1.14.12.17 | CUREI_RS10555 | -

Genes: CUREI_RS09510, CUREI_RS10555